EMBL GEMs Tessaracoccus massiliensis SIT6: Glycolysis / Gluconeogenesis
Organism: Tessaracoccus massiliensis SIT6
22 reactions and 32 genes.
The model file names no subsystems; reactions are grouped by the subsystem or pathway that their identifiers have in BiGG, VMH, KEGG or MetaCyc, so a group may be only a fragment of its pathway.

- Ethanol + Nicotinamide adenine dinucleotide phosphate <=> Acetaldehyde + H+ + Nicotinamide adenine dinucleotide phosphate - reduced in the cytosol. Alcohol dehydrogenase (ethanol, NADP) (EC 1.1.1.1, 1.1.1.184, 1.1.1.2), encoded by WP_040281504.1 or WP_040282662.1.
- D-Glycerate 2-phosphate <=> H2O + Phosphoenolpyruvate in the cytosol. Enolase (EC 4.2.1.11), encoded by WP_040283116.1.
- ADP + H+ + Phosphoenolpyruvate => ATP + Pyruvate in the cytosol. Pyruvate kinase (EC 2.7.1.40), encoded by WP_040284408.1 or WP_040284561.1 or WP_052460128.1.
- L-Lactate + Nicotinamide adenine dinucleotide <=> H+ + Nicotinamide adenine dinucleotide - reduced + Pyruvate in the cytosol. L-lactate dehydrogenase (EC 1.1.1.27), encoded by WP_040281561.1.
- Coenzyme A + Nicotinamide adenine dinucleotide + Pyruvate => Acetyl-CoA + CO2 + Nicotinamide adenine dinucleotide - reduced in the cytosol. Pyruvate dehydrogenase (EC 2.3.1.12), encoded by WP_040284315.1 and WP_040284617.1 and WP_082031412.1.
- Coenzyme A + Pyruvate + 2 Oxidized ferredoxin => Acetyl-CoA + CO2 + H+ + 2 Reduced ferredoxin in the cytosol. Pyruvate-ferredoxin oxidoreductase (EC 1.2.7.1, 1.2.7.11), encoded by WP_040283237.1.
- ATP + D-Glucose => ADP + D-Glucose 6-phosphate + H+ in the cytosol. Hexokinase (D-glucose:ATP) (EC 2.7.1.2), encoded by WP_040283530.1.
- D-Glucose 6-phosphate <=> D-Fructose 6-phosphate in the cytosol. Glucose-6-phosphate isomerase (EC 5.3.1.9), encoded by WP_040283521.1.
- D-Fructose 6-phosphate <=> Dihydroxyacetone + Glyceraldehyde 3-phosphate in the cytosol. Fructose 6-phosphate aldolase (EC 4.1.2), encoded by WP_040283303.1.
- D-Fructose 1,6-bisphosphate <=> Dihydroxyacetone phosphate + Glyceraldehyde 3-phosphate in the cytosol. Fructose-bisphosphate aldolase (EC 4.1.2.13), encoded by WP_040283325.1 or WP_074436923.1.
- Dihydroxyacetone phosphate <=> Glyceraldehyde 3-phosphate in the cytosol. Triose-phosphate isomerase (EC 5.3.1.1), encoded by WP_040284542.1 or WP_040284543.1.
- Glyceraldehyde 3-phosphate + Nicotinamide adenine dinucleotide + Phosphate <=> 3-Phospho-D-glyceroyl phosphate + H+ + Nicotinamide adenine dinucleotide - reduced in the cytosol. Glyceraldehyde-3-phosphate dehydrogenase (EC 1.2.1.59), encoded by WP_040284544.1.
- 3-Phospho-D-glycerate + ATP <=> 3-Phospho-D-glyceroyl phosphate + ADP in the cytosol. Phosphoglycerate kinase (EC 2.7.2.3), encoded by WP_040284543.1.
- ATP + D-Fructose 6-phosphate => ADP + D-Fructose 1,6-bisphosphate + H+ in the cytosol. Phosphofructokinase (EC 2.7.1.11), encoded by WP_040283511.1 or WP_040283780.1 or WP_040284330.1 or WP_040284399.1.
- GTP + Oxaloacetate => CO2 + GDP + Phosphoenolpyruvate in the cytosol. PEPCK re (EC 4.1.1.32), encoded by WP_040283467.1.
- D-Glycerate 2-phosphate <=> 3-Phospho-D-glycerate in the cytosol. Phosphoglycerate mutase (EC 5.4.2.12), encoded by WP_040283282.1 or WP_040283677.1 or WP_082031352.1.
- Glycogen => Branching glycogen in the cytosol. 1,4-alpha-glucan branching enzyme (glycogen -> bglycogen) (EC 2.4.1.18), encoded by WP_040284884.1.
- Branching glycogen + Phosphate => D-Glucose 1-phosphate in the cytosol. Glycogen phosphorylase (EC 2.4.1.1), encoded by WP_082031038.1.
- ATP + D-Glucose 1-phosphate + H+ => ADPglucose + Diphosphate in the cytosol. Glucose-1-phosphate adenylyltransferase (EC 2.7.7.27), encoded by WP_040283026.1 or WP_052459758.1.
- ADPglucose => ADP + Glycogen + H+ in the cytosol. Glycogen synthase (ADPGlc) (EC 2.4.1.21), no gene assigned.
- Glycogen + Phosphate => D-Glucose 1-phosphate in the cytosol. Glycogen phosphorylase, encoded by WP_040284884.1 or WP_082031038.1.
- Branching glycogen => Glycogen in the cytosol. Glycogen debranching enzyme (bglycogen -> glycogen) (EC 2.4.1.18), encoded by WP_052460158.1.